One subsystem of ecModel (SysBioChalmers/EnzymeConstrained_humanModels), a genome-scale metabolic model of Homo sapiens: 8 reactions.

- CDP-diacylglycerol-LD-PI pool [lysosome] → CDP-diacylglycerol-LD-PI pool [endoplasmic reticulum]. HMR_0612, no gene assigned.
- cholesterol-ester pool [lysosome] → cholesterol-ester pool [endoplasmic reticulum]. HMR 3597, no gene assigned.
- PC-LD pool [lysosome] → PC-LD pool [endoplasmic reticulum]. HMR_5251, no gene assigned.
- PE-LD pool [lysosome] → PE-LD pool [endoplasmic reticulum]. HMR_5252, no gene assigned.
- L-serine [lysosome] → L-serine [endoplasmic reticulum]. HMR 7198, no gene assigned.
- L-serine [endoplasmic reticulum] → L-serine [lysosome]. (reversible), no gene assigned.
- L-asparagine [lysosome] → L-asparagine [endoplasmic reticulum]. HMR_7284, no gene assigned.
- L-asparagine [endoplasmic reticulum] → L-asparagine [lysosome]. (reversible), no gene assigned.

Subsystem: Transport, lysosome to ER